One subsystem of 813.94 (emmamglass/Bacterial_Pathogens_GENRE_Database), a genome-scale metabolic model of Chlamydia trachomatis: 7 reactions and 4 genes.
The model file names no subsystems; reactions are grouped by the subsystem or pathway that their identifiers have in BiGG, VMH, KEGG or MetaCyc, so a group may be only a fragment of its pathway.
Identifiers like dsw:QR90_05065 are KEGG genes, often of other species, which seem to stand in for this genome's matching genes.

- DNA cytosine + S-Adenosyl-L-methionine ⇌ DNA 5-methylcytosine + S-Adenosyl-homocysteine + H+ in the cytosol. DNA (cytosine-5-)-methyltransferase (EC 2.1.1.37), encoded by dsw:QR90_05065.
- Homocysteine + 5-Methyltetrahydrofolate ⇌ L-Methionine + Tetrahydrofolate in the cytosol. 5-Methyltetrahydrofolate:L-homocysteine S-methyltransferase (EC 2.1.1.13), encoded by daa:AKL17_2636.
- (2R)-3-Sulfolactate + NAD ⇌ NADH + H+ + 3-Sulfopyruvate in the cytosol. (R)-2-hydroxyacid:NAD+ oxidoreductase (EC 1.1.1.272, 1.1.1.337), encoded by ctr:CT_376.
- L-Cysteate + 2-Oxoglutarate ⇌ 3-Sulfopyruvate + L-Glutamate in the cytosol. L-Cysteate:2-oxoglutarate aminotransferase (EC 2.6.1.1), encoded by ctg:E11023_03360.
- 3-Sulfinoalanine + 2-Oxoglutarate ⇌ 3-Sulfinopyruvate + L-Glutamate in the cytosol. 3-Sulfino-L-Alanine:2-Oxoglutarate Aminotransferase (EC 2.6.1.1), encoded by ctg:E11023_03360.
- Mercaptopyruvate + L-Glutamate ⇌ L-Cysteine + 2-Oxoglutarate in the cytosol. CGT (EC 2.6.1.1, 2.6.1.3), encoded by ctg:E11023_03360.
- L-Cystine + 2 GSH ⇌ Oxidized glutathione + 2 L-Cysteine in the cytosol. Glutathione:L-Cystine Oxidoreductase (EC 1.8.4.4), no gene assigned.

Subsystem: Cysteine and methionine metabolism